BY (cumbof/muODE): pentose phosphate pathway (non-oxidative branch)
Organism: an organism or community that the file does not name
14 reactions and 3 genes.

1. Ribulose Phosphate 3 Epimerase, EC 5.1.3.1
   L-ribulose-5-phosphate <=> L-Xylulose 5-phosphate  (cytosol)
   Genes: CM170637_1_137

2. D-ribose-5-phosphate aldose-ketose-isomerase, EC 5.3.1.6
   ribose-5-phosphate <=> D-Ribulose5-phosphate  (cytosol)

3. D-Ribulose-5-phosphate 3-epimerase, EC 5.1.3.1
   D-Ribulose5-phosphate <=> D-Xylulose5-phosphate  (cytosol)
   Genes: CM170637_1_137

4. D-Fructose 6-phosphate:D-glyceraldehyde-3-phosphate glycolaldehyde transferase, EC 2.2.1.1
   D-fructose-6-phosphate + Glyceraldehyde3-phosphate <=> D-Xylulose5-phosphate + D-Erythrose4-phosphate  (cytosol)
   Genes: CM170637_1_4346

5. Sedoheptulose-7-phosphate:D-glyceraldehyde-3-phosphate glycolaldehyde transferase, EC 2.2.1.1
   Glyceraldehyde3-phosphate + Sedoheptulose7-phosphate <=> ribose-5-phosphate + D-Xylulose5-phosphate  (cytosol)
   Genes: CM170637_1_4346

6. sedoheptulose-7-phosphate:D-glyceraldehyde-3-phosphate glycolaldehydetransferase, EC 2.2.1.1
   ribose-5-phosphate + Aminofructose 6-phosphate <=> Sedoheptulose7-phosphate + Iminoerythrose 4-phosphate  (cytosol)
   Genes: CM170637_1_4346

7. sedoheptulose-7-phosphate:D-glyceraldehyde-3-phosphate glyceronetransferase, EC 2.2.1.2
   Glyceraldehyde3-phosphate + Sedoheptulose7-phosphate <=> D-fructose-6-phosphate + D-Erythrose4-phosphate  (cytosol)
   Genes: CM170637_1_4681

8. beta-D-Fructose 6-phosphate:D-glyceraldehyde-3-phosphate glycolaldehyde transferase, EC 2.2.1.1
   Glyceraldehyde3-phosphate + 6-O-phosphonato-beta-D-fructofuranose <=> D-Xylulose5-phosphate + D-Erythrose4-phosphate  (cytosol)
   Genes: CM170637_1_4346

9. D-xylulose-5-phosphate:thiamin diphosphate glycolaldehydetransferase, EC 2.2.1.1
   TPP + D-Xylulose5-phosphate <=> Glyceraldehyde3-phosphate + 2-(1,2-Dihydroxyethyl)-TPP  (cytosol)
   Genes: CM170637_1_4346

10. Sedoheptulose-7-phosphate:D-glyceraldehyde-3-phosphate glycolaldehyde transferase, EC 2.2.1.1
   Glyceraldehyde3-phosphate + Sedoheptulose7-phosphate <=> D-Xylulose5-phosphate + alpha-D-Ribose 5-phosphate  (cytosol)
   Genes: CM170637_1_4346

11. D-ribose-5-phosphate aldose-ketose-isomerase, EC 5.3.1.6
   alpha-D-Ribose 5-phosphate <=> D-Ribulose5-phosphate  (cytosol)

12. sedoheptulose-7-phosphate:D-glyceraldehyde-3-phosphate glycolaldehydetransferase, EC 2.2.1.1
   Aminofructose 6-phosphate + alpha-D-Ribose 5-phosphate <=> Sedoheptulose7-phosphate + Iminoerythrose 4-phosphate  (cytosol)
   Genes: CM170637_1_4346

13. D-Sedoheptulose-7-phosphate:thiamin diphosphate glycolaldehydetransferase, EC 2.2.1.1
   TPP + Sedoheptulose7-phosphate <=> ribose-5-phosphate + 2-(1,2-Dihydroxyethyl)-TPP  (cytosol)
   Genes: CM170637_1_4346

14. D-Sedoheptulose-7-phosphate:thiamin diphosphate glycolaldehydetransferase, EC 2.2.1.1
   TPP + Sedoheptulose7-phosphate <=> 2-(1,2-Dihydroxyethyl)-TPP + alpha-D-Ribose 5-phosphate  (cytosol)
   Genes: CM170637_1_4346